Amino sugar and nucleotide sugar metabolism in Aphanizomenon flos-aquae
Subsystem of 1176.0 (lanl/friendlyNets), a genome-scale metabolic model of Aphanizomenon flos-aquae. It holds 13 reactions and 13 genes.
The model file names no subsystems; reactions are grouped by the subsystem or pathway that their identifiers have in BiGG, VMH, KEGG or MetaCyc, so a group may be only a fragment of its pathway.

1. N-acetylmuramate 6-phosphate hydro-lyase (N-acetyl-D-glucosamine 6-phosphate forming), EC 4.2.1.126
   H2O + MurNAc 6-phosphate ⇌ D-Lactate + H+ + N-Acetyl-D-glucosamine 6-phosphate  (cytosol)
   Genes: MBD2279283.1

2. N-Acetyl-D-glucosamine-6-phosphate amidohydrolase, EC 3.5.1.25
   N-Acetyl-D-glucosamine 6-phosphate + H2O ⇌ Acetate + D-Glucosamine phosphate  (cytosol)
   Genes: MBD2277125.1

3. D-Glucosamine 1-phosphate 1,6-phosphomutase, EC 5.4.2.10
   D-Glucosamine1-phosphate ⇌ D-Glucosamine phosphate  (cytosol)
   Genes: MBD2280754.1 or MBD2276938.1 or MBD2278014.1

4. N-Acetyl-D-glucosamine 6-phosphate 2-epimerase, EC 5.1.3.9
   N-Acetyl-D-glucosamine 6-phosphate ⇌ N-Acetylmannosamine 6-phosphate  (cytosol)
   Genes: MBD2278336.1

5. UDP-N-acetylmuramate:NADP+ oxidoreductase, EC 1.1.1.158, 1.3.1.98
   NADP + UDP-MurNAc ⇌ UDP-N-acetylglucosamine enolpyruvate + NADPH + H+  (cytosol)
   Genes: MBD2277296.1

6. chitobiose N-acetylglucosaminohydrolase, EC 3.2.1.52
   Chitobiose + H2O → 2 N-Acetyl-D-glucosamine  (cytosol)
   Genes: MBD2280300.1

7. Acetyl-CoA:D-glucosamine-1-phosphate N-acetyltransferase, EC 2.3.1.157
   D-Glucosamine1-phosphate + Acetyl-CoA → N-Acetyl-D-glucosamine1-phosphate + CoA + H+  (cytosol)
   Genes: MBD2277062.1 and MBD2277062.1

8. UTP:N-acetyl-alpha-D-glucosamine-1-phosphate uridylyltransferase, EC 2.7.7.23
   UTP + N-Acetyl-D-glucosamine1-phosphate → PPi + UDP-N-acetylglucosamine  (cytosol)
   Genes: MBD2277062.1 and MBD2277062.1

9. UDP-N-acetyl-D-glucosamine 2-epimerase, EC 3.2.1.183, 5.1.3.14
   H2O + UDP-N-acetylglucosamine → N-Acetyl-D-mannosamine + UDP  (cytosol)
   Genes: MBD2280283.1

10. phosphoenolpyruvate:N-acetyl-D-mannosamine C-(1-carboxyvinyl)transferase (phosphate-hydrolysing, 2-carboxy-2-oxoethyl-forming), EC 2.5.1.56, 4.1.3.19
   H2O + Phosphoenolpyruvate + N-Acetyl-D-mannosamine → Neu5Ac + Phosphate  (cytosol)
   Genes: MBD2280322.1

11. UDP-N-acetyl-D-glucosamine 2-epimerase, EC 5.1.3.14
   UDP-N-acetylglucosamine ⇌ UDP-N-acetyl-D-mannosamine  (cytosol)
   Genes: MBD2280283.1

12. Phosphoenolpyruvate:UDP-N-acetyl-D-glucosamine 1-carboxyvinyl-transferase, EC 2.5.1.7
   UDP-N-acetylglucosamine + Phosphoenolpyruvate → Phosphate + UDP-N-acetylglucosamine enolpyruvate  (cytosol)
   Genes: MBD2281531.1

13. UDP-N-acetyl-D-glucosamine:NAD+ 6-oxidoreductase, EC 1.1.1.136
   H2O + 2 NAD + UDP-N-acetylglucosamine ⇌ UDP-N-acetyl-D-glucosaminouronate + 2 NADH + 3 H+  (cytosol)
   Genes: MBD2277248.1

Genes: MBD2280283.1, MBD2277125.1, MBD2279283.1, MBD2280322.1, MBD2278336.1, MBD2277296.1, MBD2281531.1, MBD2280300.1, MBD2277248.1, MBD2277062.1, MBD2280754.1, MBD2276938.1, MBD2278014.1